Xenobiotic tolerance in an organism or community that the file does not name
Subsystem of 1018 (emmaatlls/git_repository_emma), a genome-scale metabolic model of an organism or community that the file does not name. It holds 11 reactions and 6 genes.
The model file names no subsystems; reactions are grouped by the subsystem or pathway that their identifiers have in BiGG, VMH, KEGG or MetaCyc, so a group may be only a fragment of its pathway.

1. TNT nitroreductase 4 Hydroxylamino 2 6 dinitrotoluene
   H+ + 2 Nicotinamide adenine dinucleotide phosphate - reduced + 2 4 6 Trinitrotoluene -> 4 Hydroxylamino 2 6 dinitrotoluene + H2O + 2 Nicotinamide adenine dinucleotide phosphate  (cytosol)
   Genes: ALHEKM_00627 or ALHEKM_06076 or ALHEKM_06567

2. 2 4 6 dinitrotoluene meisenheimer dihydrideTNT derived hydroxylamines condensation
   4 Hydroxylamino 2 6 dinitrotoluene + 2 4 6 trinitrotoluene Meisenheimer dihydride complex -> N N bis 3 5 dinitrotolyl amine + H2O + Nitrite  (cytosol)
   Genes: none (spontaneous)

3. N N bis 3 5 dinitrotolyl  amine extrusion pump
   N N bis 3 5 dinitrotolyl amine [cytosol] + H+ [periplasm] -> N N bis 3 5 dinitrotolyl amine [extracellular space] + H+ [cytosol]
   Genes: ALHEKM_03312 and ALHEKM_03313 and ALHEKM_04667

4. TNT nitroreductase 4 Hydroxylamino 2 6 dinitrotoluene
   H+ + 2 Nicotinamide adenine dinucleotide - reduced + 2 4 6 Trinitrotoluene -> 4 Hydroxylamino 2 6 dinitrotoluene + H2O + 2 Nicotinamide adenine dinucleotide  (cytosol)
   Genes: ALHEKM_06567

5. TNT nitroreductase 2 Hydroxylamino 4 6 dinitrotoluene
   H+ + 2 Nicotinamide adenine dinucleotide phosphate - reduced + 2 4 6 Trinitrotoluene -> 2 Hydroxylamino 4 6 dinitrotoluene + H2O + 2 Nicotinamide adenine dinucleotide phosphate  (cytosol)
   Genes: ALHEKM_00627 or ALHEKM_06076 or ALHEKM_06567

6. 2 4 6 dinitrotoluene meisenheimer dihydrideTNT derived hydroxylamines condensation
   2 Hydroxylamino 4 6 dinitrotoluene + 2 4 6 trinitrotoluene Meisenheimer dihydride complex -> N 2 methyl 3 5 dinitrophenyl 4 methyl 3 5 dinitroaniline + H2O + Nitrite  (cytosol)
   Genes: none (spontaneous)

7. N  2 methyl 3 5 dinitrophenyl  4 methyl 3 5 dinitroaniline extrusion pump
   N 2 methyl 3 5 dinitrophenyl 4 methyl 3 5 dinitroaniline [cytosol] + H+ [periplasm] -> N 2 methyl 3 5 dinitrophenyl 4 methyl 3 5 dinitroaniline [extracellular space] + H+ [cytosol]
   Genes: ALHEKM_03312 and ALHEKM_03313 and ALHEKM_04667

8. TNT nitroreductase 2 Hydroxylamino 4 6 dinitrotoluene
   H+ + 2 Nicotinamide adenine dinucleotide - reduced + 2 4 6 Trinitrotoluene -> 2 Hydroxylamino 4 6 dinitrotoluene + H2O + 2 Nicotinamide adenine dinucleotide  (cytosol)
   Genes: ALHEKM_06567

9. TNT nitroreductase Meisenheimer monohydride complex forming
   H+ + Nicotinamide adenine dinucleotide phosphate - reduced + 2 2 4 6 Trinitrotoluene -> Nicotinamide adenine dinucleotide phosphate + 2 2 4 6 Trinitrotoluene Meisenheimer monohydride complex  (cytosol)
   Genes: ALHEKM_00627

10. TNT nitroreductase Meisenheimer dihydride complex forming
   H+ + Nicotinamide adenine dinucleotide phosphate - reduced + 2 2 4 6 Trinitrotoluene Meisenheimer monohydride complex -> Nicotinamide adenine dinucleotide phosphate + 2 2 4 6 trinitrotoluene Meisenheimer dihydride complex  (cytosol)
   Genes: ALHEKM_00627

11. 2 4 6 trinitrotoluene extrusion pump
   H+ [periplasm] + 2 4 6 Trinitrotoluene [cytosol] -> H+ [cytosol] + 2 4 6 Trinitrotoluene [extracellular space]
   Genes: ALHEKM_03312 and ALHEKM_03313 and ALHEKM_04667